Galactose metabolism - Sphingorhabdus sp. SMR4y
KEGG pathway sfla00052
Organism: Sphingorhabdus sp. SMR4y (Prokaryotes > Bacteria > Alphaproteobacteria > Sphingorhabdus)
Genes are placed on KEGG's reference pathway by orthology. The organism may not use every step.
Class: Metabolism > Carbohydrate metabolism

Reactions:
* UDP-alpha-D-galactose <=> UDP-glucose. UDP-glucose <=> UDP-alpha-D-galactose (R00291, EC 5.1.3.2). Catalysed by UDP-glucose 4-epimerase: galE (SPHFLASMR4Y_02221).
* D-Tagatose 6-phosphate <=> D-Tagatose 1,6-bisphosphate. D-Tagatose 6-phosphate + ATP <=> D-Tagatose 1,6-bisphosphate + ADP (R03236, EC 2.7.1.11). Catalysed by ATP-dependent phosphofructokinase / diphosphate-dependent phosphofructokinase: pfp (SPHFLASMR4Y_01199).
* D-Glucose 1-phosphate <=> UDP-glucose. UTP + D-Glucose 1-phosphate <=> Diphosphate + UDP-glucose (R00289, EC 2.7.7.9). Catalysed by UTP--glucose-1-phosphate uridylyltransferase: gtaB (SPHFLASMR4Y_02018).
